One subsystem of R_gnavus (DriesClose/Validation-PaRMMoSaHN), a genome-scale metabolic model of an organism or community that the file does not name: 22 reactions and 13 genes.

- NAD + Ethanol <=> H+ + NADH + Acetaldehyde in the cytosol. Ethanol:NAD+ oxidoreductase (EC 1.1.1.1), encoded by BPNJPA_00800. KEGG R00754; MetaNetX MNXR95725.
- Phosphate + Propionyl-CoA <=> CoA + Propionyl phosphate in the cytosol. propanoyl-CoA:phosphate propanoyltransferase (EC 2.3.1.222), encoded by BPNJPA_08640 or BPNJPA_12500. KEGG R00921; MetaNetX MNXR102416.
- NAD + Glycerol <=> H+ + NADH + D-Glyceraldehyde in the cytosol. Glycerol:NAD+ oxidoreductase (EC 1.1.1.1), encoded by BPNJPA_00280 or BPNJPA_00800 or BPNJPA_09320 or BPNJPA_12300. KEGG R01036; MetaNetX MNXR95709.
- NAD + Retinol <=> H+ + NADH + Retinal in the cytosol. Retinol:NAD+ oxidoreductase (EC 1.1.1.1), encoded by BPNJPA_00800. KEGG R02124; MetaNetX MNXR103439.
- 1,2-Propanediol => H2O + Propanal in the cytosol. Propane-1,2-diol hydro-lyase (EC 4.2.1.28), encoded by BPNJPA_04175 and BPNJPA_04180. KEGG R02376; MetaNetX MNXR107474.
- H+ + NADH + Propanal <=> NAD + Optal in the cytosol. Propane-1,3-diol:NAD+ 1-oxidoreductase (EC 1.1.1.1), encoded by BPNJPA_00800 or BPNJPA_01710 or BPNJPA_07535 or BPNJPA_09015 or BPNJPA_12475. KEGG R02377; MetaNetX MNXR95727.
- NAD + 2-phenylethanol <=> H+ + NADH + alpha-Tolualdehyde in the cytosol. Phenylethylalcohol:NAD+ oxidoreductase (EC 1.1.1.1), encoded by BPNJPA_00800. KEGG R02611; MetaNetX MNXR95722.
- H+ + ATP + Isobutyrate <=> ADP + 2-Methylpropionyl phosphate in the cytosol. ATP:branched-chain-fatty-acid 1-phosphotransferase (EC 2.7.2.7, 2.7.2.1, 2.7.2.15, 2.7.2.14), encoded by BPNJPA_08635. KEGG R04002; MetaNetX MNXR108581.
- NAD + Tyrosol <=> H+ + NADH + 4-Hydroxyphenylacetaldehyde in the cytosol. 4-Hydroxyphenylethanol:NAD+ oxidoreductase (EC 1.1.1.1), encoded by BPNJPA_00800. KEGG R04304; MetaNetX MNXR108795.
- NAD + 5beta-Cholestane-3alpha,7alpha,26-triol <=> H+ + NADH + 3alpha,7alpha-Dihydroxy-5beta-cholestan-26-al in the cytosol. rxn03282 (EC 1.1.1.1), encoded by BPNJPA_00800. KEGG R04805; MetaNetX MNXR109129.
- NAD + 3,4-Dihydroxyphenylethyleneglycol <=> H+ + NADH + 3,4-Dihydroxymandelaldehyde in the cytosol. 3,4-Dihydroxyphenylethyleneglycol:NAD+ oxidoreductase (EC 1.1.1.1), encoded by BPNJPA_00800. KEGG R04880; MetaNetX MNXR94833.
- NAD + Isoamyl alcohol <=> H+ + NADH + 3-Methylbutanal in the cytosol. 3-Methylbutanol:NAD(P) oxidoreductase (EC 1.1.1.1), encoded by BPNJPA_00800. MetaNetX MNXR95720.
- NAD + 1-Naphthalenemethanol <=> H+ + NADH + 1-Naphthaldehyde in the cytosol. 1-hydroxymethylnaphthalene:NAD+ oxidoreductase (EC 1.1.1.1), encoded by BPNJPA_00800. KEGG R06917; MetaNetX MNXR110642.
- NAD + (2-Naphthyl)methanol <=> H+ + NADH + 2-Naphthaldehyde in the cytosol. (2-naphthyl)methanol:NAD+ oxidoreductase (EC 1.1.1.1), encoded by BPNJPA_00800. KEGG R06927; MetaNetX MNXR110652.
- H+ + NADH + Chloral hydrate => H2O + NAD + Trichloroethanol in the cytosol. Trichloroethanol:NAD+ oxidoreductase (EC 1.1.1.1), encoded by BPNJPA_00800. KEGG R07105; MetaNetX MNXR110813.
- H+ + NADH + Aldophosphamide <=> NAD + Alcophosphamide in the cytosol. alcophosphamide:NAD+ oxidoreductase (EC 1.1.1.1), encoded by BPNJPA_00800. KEGG R08281; MetaNetX MNXR111836.
- NAD + 2-Phenyl-1,3-propanediol monocarbamate <=> H+ + NADH + 3-Carbamoyl-2-phenylpropionaldehyde in the cytosol. 2-phenyl-1,3-propanediol monocarbamate:NAD+ oxidoreductase (EC 1.1.1.1), encoded by BPNJPA_00800. KEGG R08306; MetaNetX MNXR111858.
- NAD + 4-Hydroxy-5-phenyltetrahydro-1,3-oxazin-2-one <=> H+ + NADH + 5-Phenyl-1,3-oxazinane-2,4-dione in the cytosol. 4-hydroxy-5-phenyltetrahydro-1,3-oxazin-2-one:NAD+ oxidoreductase (EC 1.1.1.1), encoded by BPNJPA_00800. KEGG R08310; MetaNetX MNXR111862.
- NAD + trans-3-Chloro-2-propene-1-ol <=> H+ + NADH + 3-Chloroallyl aldehyde in the cytosol. trans-3-Chloro-2-propene-1-ol:NAD+ oxidoreductase (EC 1.1.1.1), encoded by BPNJPA_00800. KEGG R05233; MetaNetX MNXR109409.
- NAD + cis-3-Chloro-2-propene-1-ol <=> H+ + NADH + cis-3-Chloroallyl aldehyde in the cytosol. cis-3-Chloro-2-propene-1-ol:NAD+ oxidoreductase (EC 1.1.1.1), encoded by BPNJPA_00800. KEGG R05234; MetaNetX MNXR109410.
- (R)-1,2-Propanediol => H2O + Propanal in the cytosol. propane-1,2-diol hydro-lyase (EC 4.2.1.28), encoded by BPNJPA_04175 and BPNJPA_04180.
- (2S)-propane-1,2-diol => H2O + Propanal in the cytosol. propane-1,2-diol hydro-lyase (EC 4.2.1.28), encoded by BPNJPA_04175 and BPNJPA_04180.

Genes: BPNJPA_00800, BPNJPA_08640, BPNJPA_12500, BPNJPA_00280, BPNJPA_09320, BPNJPA_12300, BPNJPA_04175, BPNJPA_04180, BPNJPA_01710, BPNJPA_07535, BPNJPA_09015, BPNJPA_12475, BPNJPA_08635

Subsystem: (S)-propane-1,2-diol degradation